modelPP_COL (edkerk/pcSecYeastSpecies): Exchange and demand reactions (part 2 of 4)
Organism: Komagataella phaffii GS115
4392 reactions.

Boundary reactions, cytoplasm, leaves the system: EAR80ym_no_2_rvs_complex; ECOAH1x_no_1_fwd_complex; ECOAH1x_no_2_fwd_complex; ECOAH2p_no_1_fwd_complex; ECOAH2p_no_2_fwd_complex; ECOAH3x_no_1_fwd_complex; ECOAH3x_no_2_fwd_complex; ETFQO_no_1_fwd_complex; ETFQO_no_1_rvs_complex; FACOAE160_no_1_fwd_complex; FACOAE180_no_1_fwd_complex; FACOAL180_no_1_fwd_complex; FACOAL180_no_2_fwd_complex; FACOAL180_no_3_fwd_complex; FACOAL183_no_1_fwd_complex; FACOAL183_no_2_fwd_complex; FACOAL183_no_3_fwd_complex; FALDH2_no_1_fwd_complex; FALGTHLs_no_1_fwd_complex; FEROc_no_1_fwd_complex; FOLD3_no_1_fwd_complex; FRDO_no_1_fwd_complex; FRDO_no_1_rvs_complex; G12MT1_no_1_fwd_complex; G12MT2_no_1_fwd_complex; G13MT_no_1_fwd_complex; G16MT_no_1_fwd_complex; GLCNACPT_no_1_fwd_complex; GLCNACT_no_1_fwd_complex; GLCNACT_no_2_fwd_complex; GLNtm_no_1_fwd_complex; GLNtm_no_1_rvs_complex; GLNTRAT_no_1_fwd_complex; GLNTRATm_no_1_fwd_complex; GLUSy_no_1_fwd_complex; GLYO_no_1_fwd_complex; GLYtm_no_1_fwd_complex; GLYtm_no_1_rvs_complex; GLYTRSm_no_1_fwd_complex; GNK_no_1_fwd_complex; GPDDA2_no_1_fwd_complex; GPIMTer_no_1_fwd_complex; GPIMTer_no_2_fwd_complex; GPIMTer_no_3_fwd_complex; GPIMTer_no_4_fwd_complex; GPIMTer_no_5_fwd_complex; GPIMTer_no_6_fwd_complex; GPIMTer_no_7_fwd_complex; GPIMTer_no_8_fwd_complex; GPIMTer_no_9_fwd_complex; GPIMTer_no_10_fwd_complex; GPIMTer_no_11_fwd_complex; GPIMTer_no_12_fwd_complex; GPIMTer_no_13_fwd_complex; GPIMTer_no_14_fwd_complex; GTHRDHpp_no_1_fwd_complex; GUACYC_no_1_fwd_complex; H5MTer_no_1_fwd_complex; H5MTer_no_2_fwd_complex; H5MTer_no_3_fwd_complex; H5MTer_no_4_fwd_complex; H5MTer_no_5_fwd_complex; H5MTer_no_6_fwd_complex; H5MTer_no_7_fwd_complex; H5MTer_no_8_fwd_complex; H5MTer_no_9_fwd_complex; H5MTer_no_10_fwd_complex; H5MTer_no_11_fwd_complex; H5MTer_no_12_fwd_complex; H5MTer_no_13_fwd_complex; H5MTer_no_14_fwd_complex; H5MTer_no_15_fwd_complex; H6ET3er_no_1_fwd_complex; H6ET3er_no_2_fwd_complex; H6MTer_no_1_fwd_complex; H6MTer_no_1_rvs_complex; H6MTer_no_2_fwd_complex; H6MTer_no_2_rvs_complex; H6MTer_no_3_fwd_complex; H6MTer_no_3_rvs_complex; H6MTer_no_4_fwd_complex; H6MTer_no_4_rvs_complex; H6MTer_no_5_fwd_complex; H6MTer_no_5_rvs_complex; H6MTer_no_6_fwd_complex; H6MTer_no_6_rvs_complex; H6MTer_no_7_fwd_complex; H6MTer_no_7_rvs_complex; H6MTer_no_8_fwd_complex; H6MTer_no_8_rvs_complex; H6MTer_no_9_fwd_complex; H6MTer_no_9_rvs_complex; H6MTer_no_10_fwd_complex; H6MTer_no_10_rvs_complex; H6MTer_no_11_fwd_complex; H6MTer_no_11_rvs_complex; H6MTer_no_12_fwd_complex; H6MTer_no_12_rvs_complex; H6MTer_no_13_fwd_complex; H6MTer_no_13_rvs_complex; H6MTer_no_14_fwd_complex; H6MTer_no_14_rvs_complex; H6MTer_no_15_fwd_complex; H6MTer_no_15_rvs_complex; H6MTg_no_1_fwd_complex; H6MTg_no_1_rvs_complex; HACD1x_no_1_fwd_complex; HACD1x_no_2_fwd_complex; HACD2x_no_1_fwd_complex; HACD2x_no_2_fwd_complex; HACD3x_no_1_fwd_complex; HACD3x_no_2_fwd_complex; HACDp20_no_1_fwd_complex; HACDp20_no_2_fwd_complex; HACDp22_no_1_fwd_complex; HACDp22_no_2_fwd_complex; HACDp24_no_1_fwd_complex; HACDp24_no_2_fwd_complex; HSERTAm_no_1_fwd_complex; HSERTAm_no_1_rvs_complex; HXAND_no_1_fwd_complex; KAS14m_no_1_fwd_complex; KATp20_no_1_fwd_complex; KATp22_no_1_fwd_complex; KATp24_no_1_fwd_complex; KYNAKGAT_no_1_fwd_complex; LFORKYNHYD_no_1_fwd_complex; LPASE_no_1_fwd_complex; LPASE_no_2_fwd_complex; lplipa2_no_1_fwd_complex; lplipa2_no_2_fwd_complex; LTA4H_no_1_fwd_complex; LYSMTF1n_no_1_fwd_complex; LYSMTF1n_no_2_fwd_complex; LYSMTF1n_no_3_fwd_complex; LYSMTF2n_no_1_fwd_complex; LYSMTF2n_no_2_fwd_complex; LYSMTF3n_no_1_fwd_complex; LYSMTF3n_no_2_fwd_complex; M4BET2er_no_1_fwd_complex; M4BET2er_no_1_rvs_complex; M4CET3er_no_1_fwd_complex; M4CET3er_no_1_rvs_complex; MAN1PT2_no_1_fwd_complex; MAN1PT2_no_1_rvs_complex; MAN1PT2_no_2_fwd_complex; MAN1PT2_no_2_rvs_complex; MAOX_no_1_fwd_complex; MAOX_no_2_fwd_complex; MAOX_no_3_fwd_complex.

Boundary reactions, cytoplasm, leaves the system: MCITD_no_1_fwd_complex; ME1_no_1_fwd_complex; MG1er_no_1_fwd_complex; MG2er_no_1_fwd_complex; MG3er_no_1_fwd_complex; MI13PP_no_1_fwd_complex; MI145P6Kc_no_1_fwd_complex; MI145PP_no_1_fwd_complex; MI145PP_no_2_fwd_complex; MI145PP_no_3_fwd_complex; MI145PP_no_4_fwd_complex; MI14PP_no_1_fwd_complex; MI14PP_no_1_rvs_complex; MI14PP_no_2_fwd_complex; MI14PP_no_2_rvs_complex; MI14PP_no_3_fwd_complex; MI14PP_no_3_rvs_complex; MI14PP_no_4_fwd_complex; MI14PP_no_4_rvs_complex; MI3PP_no_1_fwd_complex; MI4PP_no_1_fwd_complex; MI4PP_no_1_rvs_complex; MI4PP_no_2_fwd_complex; MI4PP_no_2_rvs_complex; MI4PP_no_3_fwd_complex; MI4PP_no_3_rvs_complex; MM8Ber_no_1_fwd_complex; MM8Ber_no_2_fwd_complex; MMTSAO_no_1_fwd_complex; NADDP_no_1_fwd_complex; NICRNS_no_1_fwd_complex; NODOx_no_1_fwd_complex; NODOx_no_1_rvs_complex; NP1_no_1_fwd_complex; NP1_no_1_rvs_complex; NTP1_no_1_fwd_complex; NTP1_no_2_fwd_complex; NTP1_no_3_fwd_complex; NTP1_no_4_fwd_complex; NTP1_no_5_fwd_complex; NTP1_no_6_fwd_complex; NTP1_no_7_fwd_complex; NTP1_no_8_fwd_complex; NTP1_no_9_fwd_complex; NTP1_no_10_fwd_complex; NTP1_no_11_fwd_complex; NTP1_no_12_fwd_complex; NTP1_no_13_fwd_complex; NTP1_no_14_fwd_complex; NTP1_no_15_fwd_complex; NTP1_no_16_fwd_complex; NTP1_no_17_fwd_complex; NTP1_no_18_fwd_complex; NTP1_no_19_fwd_complex; NTP1_no_20_fwd_complex; NTP1_no_21_fwd_complex; NTP1_no_22_fwd_complex; NTP1_no_23_fwd_complex; NTP1_no_24_fwd_complex; NTP1_no_25_fwd_complex; NTP1er_no_1_fwd_complex; NTP1er_no_2_fwd_complex; NTP1er_no_3_fwd_complex; NTP1er_no_4_fwd_complex; NTP1g_no_1_fwd_complex; NTP1g_no_2_fwd_complex; NTP1m_no_1_fwd_complex; NTP1m_no_2_fwd_complex; NTP3v_no_1_fwd_complex; NTP3v_no_2_fwd_complex; NTPP1_no_1_fwd_complex; OPAHir_no_1_fwd_complex; P5CRm_no_1_fwd_complex; PDHa1_no_1_fwd_complex; PDHa2_no_1_fwd_complex; PI4PP_no_1_fwd_complex; PIACGT_no_1_fwd_complex; PIACGT_no_1_rvs_complex; PIACGT_no_2_fwd_complex; PIACGT_no_2_rvs_complex; PIPLC_no_1_fwd_complex; pla2_2_no_1_fwd_complex; pla2_2_no_2_fwd_complex; plipa2_no_1_fwd_complex; PPNCL3_no_1_fwd_complex; PROTRSm_no_1_fwd_complex; PUTA3_no_1_fwd_complex; PUTA3_no_1_rvs_complex; PUTA3_no_2_fwd_complex; PUTA3_no_2_rvs_complex; SBTPD_no_1_fwd_complex; SBTPD_no_1_rvs_complex; SERTRSm_no_1_fwd_complex; SPODM_no_1_fwd_complex; SPODM_no_2_fwd_complex; SPODMm_no_1_fwd_complex; SPODMm_no_2_fwd_complex; SPODMm_no_3_fwd_complex; SPODMm_no_4_fwd_complex; TRPS2_no_1_fwd_complex; TRPS2_no_2_fwd_complex; TRPS3r_no_1_fwd_complex; TRPS3r_no_1_rvs_complex; TRPS3r_no_2_fwd_complex; TRPS3r_no_2_rvs_complex; UDPDOLPT_no_1_fwd_complex; UREAt_no_1_fwd_complex; UREAt_no_2_fwd_complex; UREAt_no_3_fwd_complex; UREAt_no_4_fwd_complex; VALt5m_no_1_fwd_complex; VPAMT_no_1_fwd_complex; VPAMT_no_1_rvs_complex; XAND_no_1_fwd_complex; XAO2_no_1_fwd_complex; ABTDG_no_1_fwd_complex; ASNtm_no_1_fwd_complex; ASNtm_no_1_rvs_complex; 3HBCOAHLm_no_1_fwd_complex; GLNFRDOX_no_1_fwd_complex; FCYTB5R_no_1_fwd_complex; FCYTB5R_no_2_fwd_complex; NADHKm_no_1_fwd_complex; OSUCCCL_no_1_fwd_complex; OSUCCCLm_no_1_fwd_complex; ACOAO20p_no_1_fwd_complex; ACOAO22p_no_1_fwd_complex; ACOAO24p_no_1_fwd_complex; ACOAO04p_no_1_fwd_complex; ACOAO06p_no_1_fwd_complex; ACOAO08p_no_1_fwd_complex; GTP89H_no_1_fwd_complex; ICLx_no_1_fwd_complex; TRNAALAMET_no_1_fwd_complex; TRNAALAMET_no_1_rvs_complex; TRNAGUAMETc_no_1_fwd_complex; TRNAGUAMETc_no_1_rvs_complex; TRNAGUAMETm_no_1_fwd_complex; TRNAGUAMETm_no_1_rvs_complex; AKGDH1_no_1_fwd_complex; CYSTH2SS_no_1_fwd_complex; FOLR_no_1_fwd_complex; E3MMALOR_no_1_fwd_complex; DOLPPP_no_1_fwd_complex; TRNADMPPT_no_1_fwd_complex; HISTD_no_1_fwd_complex; PCH_no_1_fwd_complex; AGL_PP_no_1_fwd_complex; AGL_PP_no_2_fwd_complex; PAL_PP_no_1_fwd_complex.

Boundary reactions, cytoplasm, leaves the system: PAL_PP_no_2_fwd_complex; HXDCALOR_no_1_fwd_complex; DHORDm_no_1_fwd_complex; DHORDm_no_1_rvs_complex; ICDOXSUC_no_1_fwd_complex; ICDOXSUCm_no_1_fwd_complex; 2OXOADOX_no_1_fwd_complex; 2OXOADOX_no_2_fwd_complex; PGH_no_1_fwd_complex; PETH_no_1_fwd_complex; PEH_no_1_fwd_complex; URATEHO_no_1_fwd_complex; OLIGOPK_no_1_fwd_complex; OLIGOPK_no_1_rvs_complex; OLIGOPK_no_2_fwd_complex; OLIGOPK_no_2_rvs_complex; OLIGOPK_no_3_fwd_complex; OLIGOPK_no_3_rvs_complex; FCYTDESAT18_no_1_fwd_complex; FCYTDESAT18_no_2_fwd_complex; FOLR2m_no_1_fwd_complex; FOLR2m_no_1_rvs_complex; CHTNDAe_no_1_fwd_complex; NARGNHOX_no_1_fwd_complex; FICYTCS_no_1_fwd_complex; PDHbrm_no_1_fwd_complex; GALURUT_no_1_fwd_complex; GALURUT_no_1_rvs_complex; 3OASTO_no_1_fwd_complex; 3OASTO_no_1_rvs_complex; ECOAH9p_no_1_fwd_complex; ECOAH10p_no_1_fwd_complex; ECOAH12p_no_1_fwd_complex; SBTK6_no_1_fwd_complex; SBTK6_no_2_fwd_complex; SBTK6_no_3_fwd_complex; SBTK6_no_4_fwd_complex; HISTD1_no_1_fwd_complex; RNAUUM_no_1_fwd_complex; RNAUUM_no_1_rvs_complex; RNAUUM_no_2_fwd_complex; RNAUUM_no_2_rvs_complex; RNAUUM_no_3_fwd_complex; RNAUUM_no_3_rvs_complex; TRNAPSURI_no_1_fwd_complex; TRNAPSURI_no_1_rvs_complex; TRNAPSURI_no_2_fwd_complex; TRNAPSURI_no_2_rvs_complex; TRNAPSURI_no_3_fwd_complex; TRNAPSURI_no_3_rvs_complex; TRNAPSURI_no_4_fwd_complex; TRNAPSURI_no_4_rvs_complex; TRNAPSURI_no_5_fwd_complex; TRNAPSURI_no_5_rvs_complex; TRNAPSURIm_no_1_fwd_complex; TRNAPSURIm_no_1_rvs_complex; TRNAPSURIm_no_2_fwd_complex; TRNAPSURIm_no_2_rvs_complex; 4NPHPP_no_1_fwd_complex; PTPPALDHT_no_1_fwd_complex; PTPPALDHT_no_2_fwd_complex; MCPSULT_no_1_fwd_complex; ARDENDR_no_1_fwd_complex; ARDENDR_no_2_fwd_complex; ARDENDR_no_3_fwd_complex; ARDENDR_no_4_fwd_complex; ARDENDR_no_5_fwd_complex; ARDENDR_no_6_fwd_complex; 13DAMPPO_no_1_fwd_complex; 13DAMPPO_no_2_fwd_complex; 13DAMPPO_no_3_fwd_complex; AKGDH2_no_1_fwd_complex; ARGTRNATR_no_1_fwd_complex; GLUAATRANS_no_1_fwd_complex; GLUAATRANS_no_1_rvs_complex; ASPTRNAQL_no_1_fwd_complex; ASPTRNAQLm_no_1_fwd_complex; NTMELYSH_no_1_fwd_complex; NTMELYSH_no_2_fwd_complex; LPEAT_PP_no_1_fwd_complex; OXPTPH_no_1_fwd_complex; ALACPYRL_no_1_fwd_complex; ALACPYRL_no_2_fwd_complex; 4HTHBDH_no_1_fwd_complex; 4HTHBDH_no_1_rvs_complex; BTNCBXLH_no_1_fwd_complex; UPPDC2_no_1_fwd_complex; FAPTPAH_no_1_fwd_complex; 25DAPTPM_no_1_fwd_complex; 3H3M2OPR_no_1_fwd_complex; 3H3M2OPS_no_1_fwd_complex; BTNAPOCL_no_1_fwd_complex; DHDPP_no_1_fwd_complex; DHDPP_no_2_fwd_complex; GPIAT_no_1_fwd_complex; GPIAT_no_1_rvs_complex; GPIAT_no_2_fwd_complex; GPIAT_no_2_rvs_complex; CERASE224_no_1_fwd_complex; CERASE224_no_2_fwd_complex; CERASE226_no_1_fwd_complex; CERASE226_no_2_fwd_complex; 5HIURATEH_no_1_fwd_complex; PAOX_no_1_fwd_complex; PAOX_no_2_fwd_complex; PAOX_no_3_fwd_complex; MI3PS_no_1_fwd_complex; DKMPPDb_no_1_fwd_complex; DKMPPDa_no_1_fwd_complex; CYSST_no_1_fwd_complex; OGLYCOS_no_1_fwd_complex; OGLYCOS_no_1_rvs_complex; OGLYCOS_no_2_fwd_complex; OGLYCOS_no_2_rvs_complex; OGLYCOS_no_3_fwd_complex; OGLYCOS_no_3_rvs_complex; OGLYCOS_no_4_fwd_complex; OGLYCOS_no_4_rvs_complex; OACPN6OT_no_1_fwd_complex; PN6OLST_no_1_fwd_complex; OACPSST_no_1_fwd_complex; LPACPN6LPT_no_1_fwd_complex; LPTAYYLT_no_1_fwd_complex; LPPROTL_no_1_fwd_complex; SERSECTRSm_no_1_fwd_complex; SERSECTRS_no_1_fwd_complex; APCADVS_no_1_fwd_complex; SLD_no_1_fwd_complex; SLD_no_1_rvs_complex; DOLPMT5_no_1_fwd_complex; 16MANASE_no_1_fwd_complex; 16MANASE_no_1_rvs_complex; MLCLPNAT_no_1_fwd_complex; CLPNAH_no_1_fwd_complex; CLPNAH_no_2_fwd_complex; DAHSS_no_1_fwd_complex; Coq1_no_1_fwd_complex; Coq1_no_2_fwd_complex; TRNADHUS_no_1_fwd_complex; TRNADHUS_no_2_fwd_complex; PI1456PP_no_1_fwd_complex; ALTOX_no_1_fwd_complex; L_LACDm_no_1_fwd_complex; L_LACDm_no_2_fwd_complex; D_LACt_no_1_fwd_complex; D_LACt_no_1_rvs_complex; L_LACt_no_1_fwd_complex; L_LACt_no_1_rvs_complex; H2Stm_no_1_fwd_complex; H2Stm_no_1_rvs_complex.

Boundary reactions, cytoplasm, leaves the system: METtm_no_1_fwd_complex; METtm_no_1_rvs_complex; TRPtm_no_1_fwd_complex; TYRtm_no_1_fwd_complex; CYStm_no_1_fwd_complex; CYStm_no_1_rvs_complex; NADtm_no_1_fwd_complex; NADtm_no_1_rvs_complex; NADtm_no_2_fwd_complex; NADtm_no_2_rvs_complex; MALSUCCtm_no_1_fwd_complex; MALSUCCtm_no_1_rvs_complex; MALSUCCtm_no_2_fwd_complex; MALSUCCtm_no_2_rvs_complex; AKGMALtm_no_1_fwd_complex; THRtm_no_1_fwd_complex; 2HETHPPtm_no_1_fwd_complex; 2HETHPPtm_no_1_rvs_complex; SERtm_no_1_fwd_complex; FA183COAabcp_no_1_fwd_complex; FA183COAabcp_no_2_fwd_complex; FA240COAabcp_no_1_fwd_complex; FA240COAabcp_no_2_fwd_complex; FA260COAabcp_no_1_fwd_complex; FA260COAabcp_no_2_fwd_complex; ODCALOR_no_1_fwd_complex; ODCALOR_no_1_rvs_complex; 34HPPOR_no_1_fwd_complex; FLDO_no_1_fwd_complex; FLDO_no_2_fwd_complex; FTHFCLm_no_1_fwd_complex; FUMAC_no_1_fwd_complex; NTP3_no_1_fwd_complex; P5CDm_no_1_fwd_complex; PROtm_no_1_fwd_complex; PROtm_no_1_rvs_complex; RNA_no_1_fwd_complex; RNA_no_2_fwd_complex; RNA_no_3_fwd_complex; RNA_no_4_fwd_complex; RNA_no_5_fwd_complex; RNA_no_6_fwd_complex; RNA_no_7_fwd_complex; RNA_no_8_fwd_complex; RNA_no_9_fwd_complex; RNA_no_10_fwd_complex; RNA_no_11_fwd_complex; RNA_no_12_fwd_complex; DNA_no_1_fwd_complex; DNA_no_2_fwd_complex; DNA_no_3_fwd_complex; DNA_no_4_fwd_complex; PItv_no_1_fwd_complex; PItv_no_1_rvs_complex; ACACT9p_no_1_fwd_complex; ACACT9p_no_2_fwd_complex; ACACT9p_no_3_fwd_complex; ACOAO9p_no_1_fwd_complex; CERS124_no_1_fwd_complex; CERS124_no_2_fwd_complex; CERS126_no_1_fwd_complex; CERS126_no_2_fwd_complex; CERS224_no_1_fwd_complex; CERS224_no_2_fwd_complex; CERS226_no_1_fwd_complex; CERS226_no_2_fwd_complex; FA182COAabcp_no_1_fwd_complex; FA182COAabcp_no_2_fwd_complex; LGTHL_no_1_fwd_complex; PDE1_no_1_fwd_complex; PDE1_no_2_fwd_complex; PDE4_no_1_fwd_complex; TREHe_no_1_fwd_complex; PSERDv_PP_no_1_fwd_complex; CDPDGPm_PP_no_1_fwd_complex; CDPDGPm_PP_no_1_rvs_complex; 13BGH_no_1_fwd_complex; 13BGH_no_2_fwd_complex; 13BGH_no_3_fwd_complex; 13BGH_no_4_fwd_complex; 13GS_no_1_fwd_complex; 13GS_no_2_fwd_complex; 13GS_no_3_fwd_complex; 13GS_no_4_fwd_complex; 13GS_no_5_fwd_complex; 13GS_no_6_fwd_complex; 3DSPHR_no_1_fwd_complex; 3HAO_no_1_fwd_complex; AATA_no_1_fwd_complex; AATA_no_1_rvs_complex; ABTA_no_1_fwd_complex; ABTA_no_2_fwd_complex; ABUTDm_no_1_fwd_complex; ABUTDm_no_2_fwd_complex; ABUTDm_no_3_fwd_complex; ABUTDm_no_4_fwd_complex; ACACT1_no_1_fwd_complex; ACACT4p_no_1_fwd_complex; ACACT4p_no_2_fwd_complex; ACACT4p_no_3_fwd_complex; ACACT5p_no_1_fwd_complex; ACACT5p_no_2_fwd_complex; ACACT5p_no_3_fwd_complex; ACACT6p_no_1_fwd_complex; ACACT6p_no_2_fwd_complex; ACACT6p_no_3_fwd_complex; ACACT7p_no_1_fwd_complex; ACACT7p_no_2_fwd_complex; ACACT7p_no_3_fwd_complex; ACACT8p_no_1_fwd_complex; ACACT8p_no_2_fwd_complex; ACACT8p_no_3_fwd_complex; ACCOACr_no_1_fwd_complex; ACCOACr_no_1_rvs_complex; ACGAM6PS_no_1_fwd_complex; ACGAM6PS_no_1_rvs_complex; ACGAMPM_no_1_fwd_complex; ACGAMPM_no_1_rvs_complex; ACGKm_no_1_fwd_complex; ACGSm_no_1_fwd_complex; ACGSm_no_2_fwd_complex; ACLSm_no_1_fwd_complex; ACOAO4p_no_1_fwd_complex; ACOAO5p_no_1_fwd_complex; ACOAO6p_no_1_fwd_complex; ACOAO7p_no_1_fwd_complex; ACOAO8p_no_1_fwd_complex; ACOATA_no_1_fwd_complex; ACOATA_no_1_rvs_complex; ACOATAm_no_1_fwd_complex; ACOATAm_no_1_rvs_complex; ACOATAm_no_2_fwd_complex; ACOATAm_no_2_rvs_complex; ACOATAm_no_3_fwd_complex; ACOATAm_no_3_rvs_complex; ACOATAm_no_4_fwd_complex; ACOATAm_no_4_rvs_complex; ACOATAm_no_5_fwd_complex; ACOATAm_no_5_rvs_complex; ACOATAm_no_6_fwd_complex; ACOATAm_no_6_rvs_complex; ACONT_no_1_fwd_complex; ACONT_no_1_rvs_complex; ACONTm_no_1_fwd_complex; ACONTm_no_1_rvs_complex; ACONTm_no_2_fwd_complex; ACONTm_no_2_rvs_complex; ACOTAim_no_1_fwd_complex; ACS_no_1_fwd_complex; ACS_no_2_fwd_complex.

Boundary reactions, cytoplasm, leaves the system: ADCL_no_1_fwd_complex; ADCS_no_1_fwd_complex; ADK1m_no_1_fwd_complex; ADK1m_no_1_rvs_complex; ADMDC_no_1_fwd_complex; ADNCYC_no_1_fwd_complex; ADNCYC_no_2_fwd_complex; ADNK1_no_1_fwd_complex; ADPT_no_1_fwd_complex; ADSK_no_1_fwd_complex; ADSL1r_no_1_fwd_complex; ADSL1r_no_1_rvs_complex; ADSL2r_no_1_fwd_complex; ADSL2r_no_1_rvs_complex; ADSS_no_1_fwd_complex; AGAT_PP_no_1_fwd_complex; AGAT_PP_no_2_fwd_complex; AGPRim_no_1_fwd_complex; AHCi_no_1_fwd_complex; AICART_no_1_fwd_complex; AICART_no_1_rvs_complex; AIRCr_no_1_fwd_complex; AIRCr_no_1_rvs_complex; AKGDbm_no_1_fwd_complex; AKGDbm_no_2_fwd_complex; AKGDbm_no_3_fwd_complex; AKP1_no_1_fwd_complex; ALASm_no_1_fwd_complex; ALATA_L_no_1_fwd_complex; ALATA_L_no_1_rvs_complex; ALATRS_no_1_fwd_complex; ALCD19y_no_1_fwd_complex; ALCD19y_no_2_fwd_complex; ALCD2x_no_1_fwd_complex; ALCD2x_no_1_rvs_complex; ALCD2x_no_2_fwd_complex; ALCD2x_no_2_rvs_complex; ALCD2x_no_3_fwd_complex; ALCD2x_no_3_rvs_complex; ALDD19x_no_1_fwd_complex; ALDD2xm_no_1_fwd_complex; ALDD2xm_no_2_fwd_complex; ALDD2xm_no_3_fwd_complex; ALDD2xm_no_4_fwd_complex; ALLTAHr_no_1_fwd_complex; ALLTAHr_no_1_rvs_complex; ALLTNr_no_1_fwd_complex; ALLTNr_no_1_rvs_complex; ALLTNti_no_1_fwd_complex; ALLTNti_no_2_fwd_complex; ALLTNti_no_3_fwd_complex; ALPHNH_no_1_fwd_complex; AMETtm_no_1_fwd_complex; AMETtm_no_1_rvs_complex; AMID3_no_1_fwd_complex; AMPDA_no_1_fwd_complex; ANPRT_no_1_fwd_complex; ANS_no_1_fwd_complex; ANS_no_2_fwd_complex; ANS_no_3_fwd_complex; AP4AHr_no_1_fwd_complex; AP4AHr_no_1_rvs_complex; ARGN_no_1_fwd_complex; ARGN_no_2_fwd_complex; ARGSL_no_1_fwd_complex; ARGSL_no_1_rvs_complex; ARGSSr_no_1_fwd_complex; ARGSSr_no_1_rvs_complex; ARGTRS_no_1_fwd_complex; ARGTRSm_no_1_fwd_complex; ASADi_no_1_fwd_complex; ASNN_no_1_fwd_complex; ASNN_no_2_fwd_complex; ASNS1_no_1_fwd_complex; ASNS1_no_2_fwd_complex; ASNTRS_no_1_fwd_complex; ASNTRSm_no_1_fwd_complex; ASPCT_no_1_fwd_complex; ASPKi_no_1_fwd_complex; ASPTA_no_1_fwd_complex; ASPTA_no_1_rvs_complex; ASPTAm_no_1_fwd_complex; ASPTAm_no_1_rvs_complex; ASPTAp_no_1_fwd_complex; ASPTAp_no_1_rvs_complex; ASPTRS_no_1_fwd_complex; ASPTRSm_no_1_fwd_complex; ATP2tp_H_no_1_fwd_complex; ATP2tp_H_no_2_fwd_complex; ATPATF1_no_1_fwd_complex; ATPPRT_no_1_fwd_complex; ATPS3m_no_1_fwd_complex; ATPS3v_no_1_fwd_complex; ATPtp_H_no_1_fwd_complex; ATPtp_H_no_2_fwd_complex; BACCL_no_1_fwd_complex; BPNT_no_1_fwd_complex; BTSr_no_1_fwd_complex; BTSr_no_1_rvs_complex; C14STR_no_1_fwd_complex; C14STR_no_2_fwd_complex; C22STDS_no_1_fwd_complex; C22STDS_no_2_fwd_complex; C24STRer_no_1_fwd_complex; C24STRer_no_2_fwd_complex; C3STDH1_no_1_fwd_complex; C3STKR1_no_1_fwd_complex; C4STMO1_no_1_fwd_complex; C5STDS_no_1_fwd_complex; C8STI_no_1_fwd_complex; CATp_no_1_fwd_complex; CBPS_no_1_fwd_complex; CBPS_no_2_fwd_complex; CHLPCTD_no_1_fwd_complex; CHOLK_no_1_fwd_complex; CHORM_no_1_fwd_complex; CHORM_no_2_fwd_complex; CHORS_no_1_fwd_complex; CHRPL_no_1_fwd_complex; CHRPL_no_2_fwd_complex; CHTNS_no_1_fwd_complex; CHTNS_no_2_fwd_complex; CHTNS_no_3_fwd_complex; CITtam_no_1_fwd_complex; CITtam_no_1_rvs_complex; CITtam_no_2_fwd_complex; CITtam_no_2_rvs_complex; CITtam_no_3_fwd_complex; CITtam_no_3_rvs_complex; CITtcm_no_1_fwd_complex; CITtcm_no_1_rvs_complex; CITtcm_no_2_fwd_complex; CITtcm_no_2_rvs_complex; CLPNSm_PP_no_1_fwd_complex; CPPPGO_no_1_fwd_complex; CRNCARtm_no_1_fwd_complex; CSm_no_1_fwd_complex; CSNATm_no_1_fwd_complex; CSNATm_no_1_rvs_complex; CSNATm_no_2_fwd_complex; CSNATm_no_2_rvs_complex; CSNATp_no_1_fwd_complex; CSNATp_no_1_rvs_complex; CSNATr_no_1_fwd_complex; CSNATr_no_1_rvs_complex; CSNATr_no_2_fwd_complex; CSNATr_no_2_rvs_complex; CSND_no_1_fwd_complex; CSp_no_1_fwd_complex; CTPS1_no_1_fwd_complex.

Boundary reactions, cytoplasm, leaves the system: CYSS_no_1_fwd_complex; CYSTGL_no_1_fwd_complex; CYSTL_no_1_fwd_complex; CYSTRS_no_1_fwd_complex; CYSTS_no_1_fwd_complex; CYTD_no_1_fwd_complex; CYTDK2_no_1_fwd_complex; CYTK1_no_1_fwd_complex; CYTK1_no_1_rvs_complex; CYTK2_no_1_fwd_complex; CYTK2_no_1_rvs_complex; DADK_no_1_fwd_complex; DADK_no_1_rvs_complex; DAGCPT_PP_no_1_fwd_complex; DAGPYP_PP_no_1_fwd_complex; DAGPYP_PP_no_2_fwd_complex; DAGPYP_PP_no_3_fwd_complex; DAGPYPer_PP_no_1_fwd_complex; DAGPYPer_PP_no_2_fwd_complex; DB4PS_no_1_fwd_complex; DCMPDA_no_1_fwd_complex; DCMPDA_no_1_rvs_complex; DDPA_no_1_fwd_complex; DDPA_no_2_fwd_complex; DDPA_no_3_fwd_complex; DGK1_no_1_fwd_complex; DGK1_no_1_rvs_complex; DHAD1m_no_1_fwd_complex; DHAD2m_no_1_fwd_complex; DHAK_no_1_fwd_complex; DHFRi_no_1_fwd_complex; DHFS_no_1_fwd_complex; DHFS_no_2_fwd_complex; DHNPAm_no_1_fwd_complex; DHORTS_no_1_fwd_complex; DHORTS_no_1_rvs_complex; DHORTS_no_2_fwd_complex; DHORTS_no_2_rvs_complex; DHQS_no_1_fwd_complex; DHQTi_no_1_fwd_complex; DIPS_no_1_fwd_complex; D_LACDm_no_1_fwd_complex; D_LACDm_no_2_fwd_complex; D_LACDm_no_3_fwd_complex; D_LACt2_no_1_fwd_complex; DMATT_no_1_fwd_complex; DMATT_no_2_fwd_complex; DOLPMTcer_no_1_fwd_complex; DPCOAK_no_1_fwd_complex; DPMVD_no_1_fwd_complex; DPR_no_1_fwd_complex; DTMPK_no_1_fwd_complex; DTMPK_no_1_rvs_complex; DURIPP_no_1_fwd_complex; DURIPP_no_1_rvs_complex; DUTPDP_no_1_fwd_complex; DUTPDP_no_2_fwd_complex; ECOAH11p_no_1_fwd_complex; ECOAH11p_no_1_rvs_complex; ECOAH11p_no_2_fwd_complex; ECOAH11p_no_2_rvs_complex; ECOAH4p_no_1_fwd_complex; ECOAH4p_no_1_rvs_complex; ECOAH4p_no_2_fwd_complex; ECOAH4p_no_2_rvs_complex; ECOAH5p_no_1_fwd_complex; ECOAH5p_no_1_rvs_complex; ECOAH5p_no_2_fwd_complex; ECOAH5p_no_2_rvs_complex; ECOAH6p_no_1_fwd_complex; ECOAH6p_no_1_rvs_complex; ECOAH6p_no_2_fwd_complex; ECOAH6p_no_2_rvs_complex; ECOAH7p_no_1_fwd_complex; ECOAH7p_no_1_rvs_complex; ECOAH7p_no_2_fwd_complex; ECOAH7p_no_2_rvs_complex; ECOAH8p_no_1_fwd_complex; ECOAH8p_no_1_rvs_complex; ECOAH8p_no_2_fwd_complex; ECOAH8p_no_2_rvs_complex; EHGLAT_no_1_fwd_complex; EHGLAT_no_2_fwd_complex; ENO_no_1_fwd_complex; ENO_no_1_rvs_complex; ETHAK_no_1_fwd_complex; ETHAPT_PP_no_1_fwd_complex; ETHAPT_PP_no_1_rvs_complex; FA120ACPH_no_1_fwd_complex; FA120ACPH_no_1_rvs_complex; FA140ACPH_no_1_fwd_complex; FA140ACPH_no_1_rvs_complex; FA140COAabcp_no_1_fwd_complex; FA140COAabcp_no_2_fwd_complex; FA160ACPH_no_1_fwd_complex; FA160ACPH_no_1_rvs_complex; FA160COAabcp_no_1_fwd_complex; FA160COAabcp_no_2_fwd_complex; FA180ACPH_no_1_fwd_complex; FA180ACPH_no_1_rvs_complex; FA180COAabcp_no_1_fwd_complex; FA180COAabcp_no_2_fwd_complex; FA181COAabcp_no_1_fwd_complex; FA181COAabcp_no_2_fwd_complex; FACOAL160_no_1_fwd_complex; FACOAL160_no_2_fwd_complex; FACOAL160_no_3_fwd_complex; FACOAL181_no_1_fwd_complex; FACOAL181_no_2_fwd_complex; FACOAL181_no_3_fwd_complex; FACOAL182_no_1_fwd_complex; FACOAL182_no_2_fwd_complex; FACOAL182_no_3_fwd_complex; FADFMNtm_no_1_fwd_complex; FBA_no_1_fwd_complex; FBA_no_1_rvs_complex; FBA_no_2_fwd_complex; FBA_no_2_rvs_complex; FBP_no_1_fwd_complex; FBP26_no_1_fwd_complex; FBP26_no_2_fwd_complex; FCLTm_no_1_fwd_complex; FDH_no_1_fwd_complex; FDH_no_2_fwd_complex; FE2t_no_1_fwd_complex; FE2t_no_2_fwd_complex; FKYNH_no_1_fwd_complex; FMETTRSm_no_1_fwd_complex; FMNAT_no_1_fwd_complex; FRTT_no_1_fwd_complex; FTHFCL_no_1_fwd_complex; FTHFLi_no_1_fwd_complex; FUM_no_1_fwd_complex; FUM_no_1_rvs_complex; FUMm_no_1_fwd_complex; FUMm_no_1_rvs_complex; G3PD1ir_no_1_fwd_complex; G3PD1irm_no_1_fwd_complex; G3PDm_no_1_fwd_complex; G3PT_no_1_fwd_complex; G5SD_no_1_fwd_complex; G6PDH2_no_1_fwd_complex; GALU_no_1_fwd_complex; GALU_no_1_rvs_complex; GAPD_no_1_fwd_complex; GAPD_no_1_rvs_complex; GARFTi_no_1_fwd_complex; GAT2_PP_no_1_fwd_complex; GAT2_PP_no_2_fwd_complex; GCCam_no_1_fwd_complex.

Boundary reactions, cytoplasm, leaves the system: GCCam_no_1_rvs_complex; GCCam_no_2_fwd_complex; GCCam_no_2_rvs_complex; GCCam_no_3_fwd_complex; GCCam_no_3_rvs_complex; GCCam_no_4_fwd_complex; GCCam_no_4_rvs_complex; GCCbim_no_1_fwd_complex; GCCbim_no_2_fwd_complex; GCCbim_no_3_fwd_complex; GCCbim_no_4_fwd_complex; GCCcm_no_1_fwd_complex; GCCcm_no_1_rvs_complex; GCCcm_no_2_fwd_complex; GCCcm_no_2_rvs_complex; GCCcm_no_3_fwd_complex; GCCcm_no_3_rvs_complex; GCCcm_no_4_fwd_complex; GCCcm_no_4_rvs_complex; GF6PTA_no_1_fwd_complex; GHMT2r_no_1_fwd_complex; GHMT2r_no_1_rvs_complex; GHMT2rm_no_1_fwd_complex; GHMT2rm_no_1_rvs_complex; GK1_no_1_fwd_complex; GK1_no_1_rvs_complex; GLCGSD_no_1_fwd_complex; GLCGSD_no_2_fwd_complex; GLCP_no_1_fwd_complex; GLCS2_no_1_fwd_complex; GLCS2_no_2_fwd_complex; GLNS_no_1_fwd_complex; GLNTRS_no_1_fwd_complex; GLPT_no_1_fwd_complex; GLU5K_no_1_fwd_complex; GLUCYS_no_1_fwd_complex; GLUDC_no_1_fwd_complex; GLUDC_no_2_fwd_complex; GLUDxi_no_1_fwd_complex; GLUDyi_no_1_fwd_complex; GLUPRT_no_1_fwd_complex; GLUSx_no_1_fwd_complex; GLUTRS_no_1_fwd_complex; GLUTRSm_no_1_fwd_complex; GLYCt_no_1_fwd_complex; GLYCt_no_1_rvs_complex; GLYCt_no_2_fwd_complex; GLYCt_no_2_rvs_complex; GLYCt_no_3_fwd_complex; GLYCt_no_3_rvs_complex; GLYK_no_1_fwd_complex; GLYOX_no_1_fwd_complex; GLYTRS_no_1_fwd_complex; GMPS2_no_1_fwd_complex; GND_no_1_fwd_complex; GPDDA1_no_1_fwd_complex; GPDDA1_no_2_fwd_complex; GRTT_no_1_fwd_complex; GRTT_no_2_fwd_complex; GTHO_no_1_fwd_complex; GTHO_no_2_fwd_complex; GTHO_no_3_fwd_complex; GTHOm_no_1_fwd_complex; GTHOm_no_2_fwd_complex; GTHPm_no_1_fwd_complex; GTHPm_no_2_fwd_complex; GTHS_no_1_fwd_complex; GTPCII_no_1_fwd_complex; GTPH1_no_1_fwd_complex; GTPH1_no_2_fwd_complex; GUAD_no_1_fwd_complex; GUAPRT_no_1_fwd_complex; H2Ot_no_1_fwd_complex; H2Ot_no_1_rvs_complex; HACD10p_no_1_fwd_complex; HACD10p_no_1_rvs_complex; HACD10p_no_2_fwd_complex; HACD10p_no_2_rvs_complex; HACD10p_no_3_fwd_complex; HACD10p_no_3_rvs_complex; HACD4p_no_1_fwd_complex; HACD4p_no_1_rvs_complex; HACD4p_no_2_fwd_complex; HACD4p_no_2_rvs_complex; HACD4p_no_3_fwd_complex; HACD4p_no_3_rvs_complex; HACD5p_no_1_fwd_complex; HACD5p_no_1_rvs_complex; HACD5p_no_2_fwd_complex; HACD5p_no_2_rvs_complex; HACD5p_no_3_fwd_complex; HACD5p_no_3_rvs_complex; HACD6p_no_1_fwd_complex; HACD6p_no_1_rvs_complex; HACD6p_no_2_fwd_complex; HACD6p_no_2_rvs_complex; HACD6p_no_3_fwd_complex; HACD6p_no_3_rvs_complex; HACD7p_no_1_fwd_complex; HACD7p_no_1_rvs_complex; HACD7p_no_2_fwd_complex; HACD7p_no_2_rvs_complex; HACD7p_no_3_fwd_complex; HACD7p_no_3_rvs_complex; HACD8p_no_1_fwd_complex; HACD8p_no_1_rvs_complex; HACD8p_no_2_fwd_complex; HACD8p_no_2_rvs_complex; HACD8p_no_3_fwd_complex; HACD8p_no_3_rvs_complex; HACNHm_no_1_fwd_complex; HACNHm_no_1_rvs_complex; HCITSm_no_1_fwd_complex; HCITSm_no_2_fwd_complex; HCYSMT_no_1_fwd_complex; HCYSMT_no_2_fwd_complex; HETZK_no_1_fwd_complex; HETZK_no_2_fwd_complex; HEX1_no_1_fwd_complex; HEX1_no_2_fwd_complex; HEX1_no_3_fwd_complex; HEX1_no_4_fwd_complex; HEX4_no_1_fwd_complex; HEX4_no_2_fwd_complex; HEX4_no_3_fwd_complex; HEX4_no_4_fwd_complex; HEX7_no_1_fwd_complex; HEX7_no_2_fwd_complex; HEX7_no_3_fwd_complex; HEX7_no_4_fwd_complex; HISTP_no_1_fwd_complex; HISTRS_no_1_fwd_complex; HISTRSm_no_1_fwd_complex; HKYNH_no_1_fwd_complex; HMBS_no_1_fwd_complex; HMGCOAR_no_1_fwd_complex; HMGCOAR_no_1_rvs_complex; HMGCOAS_no_1_fwd_complex; HMGCOAS_no_1_rvs_complex; HPPKm_no_1_fwd_complex; HPROa_no_1_fwd_complex; HSDxi_no_1_fwd_complex; HSDyi_no_1_fwd_complex; HSERTA_no_1_fwd_complex; HSK_no_1_fwd_complex; HSTPT_no_1_fwd_complex; HXPRT_no_1_fwd_complex; HXPRT_no_2_fwd_complex; ICDHy_no_1_fwd_complex; ICL_no_1_fwd_complex.

Boundary reactions, cytoplasm, leaves the system: GLYCLTDy_no_1_fwd_complex; GLYCLTDy_no_1_rvs_complex; IG3PS_no_1_fwd_complex; IGPDH_no_1_fwd_complex; IGPS_no_1_fwd_complex; ILETA_no_1_fwd_complex; ILETA_no_1_rvs_complex; ILETRS_no_1_fwd_complex; ILETRSm_no_1_fwd_complex; IMPC_no_1_fwd_complex; IMPC_no_1_rvs_complex; IPDDI_no_1_fwd_complex; IPDDI_no_1_rvs_complex; IPMD_no_1_fwd_complex; IPPMIa_no_1_fwd_complex; IPPMIa_no_1_rvs_complex; IPPMIb_no_1_fwd_complex; IPPMIb_no_1_rvs_complex; IPPS_no_1_fwd_complex; KARA1im_no_1_fwd_complex; KYN_no_1_fwd_complex; KYN3OX_no_1_fwd_complex; LEUTA_no_1_fwd_complex; LEUTA_no_1_rvs_complex; LEUTRS_no_1_fwd_complex; LEUTRSm_no_1_fwd_complex; LNS14DM_no_1_fwd_complex; LNS14DM_no_2_fwd_complex; LNS14DM_no_3_fwd_complex; LNSTLS_no_1_fwd_complex; LYSTRS_no_1_fwd_complex; LYSTRSm_no_1_fwd_complex; MALS_no_1_fwd_complex; MALS_no_2_fwd_complex; MALSp_no_1_fwd_complex; MALtm_no_1_fwd_complex; MALtm_no_2_fwd_complex; MAN1PT_no_1_fwd_complex; MAN1PT_no_2_fwd_complex; MAN6PI_no_1_fwd_complex; MAN6PI_no_1_rvs_complex; MCITDm_no_1_fwd_complex; MCITDm_no_1_rvs_complex; MCOATA_no_1_fwd_complex; MCOATA_no_1_rvs_complex; MCOATAm_no_1_fwd_complex; MCOATAm_no_1_rvs_complex; MCOATAm_no_2_fwd_complex; MCOATAm_no_2_rvs_complex; MCOATAm_no_3_fwd_complex; MCOATAm_no_3_rvs_complex; MCOATAm_no_4_fwd_complex; MCOATAm_no_4_rvs_complex; MCOATAm_no_5_fwd_complex; MCOATAm_no_5_rvs_complex; MCOATAm_no_6_fwd_complex; MCOATAm_no_6_rvs_complex; MDH_no_1_fwd_complex; MDH_no_1_rvs_complex; MDHm_no_1_fwd_complex; MDHm_no_1_rvs_complex; MDHp_no_1_fwd_complex; MDHp_no_1_rvs_complex; MDRPD_no_1_fwd_complex; ME1m_no_1_fwd_complex; METAT_no_1_fwd_complex; METS_no_1_fwd_complex; METS_no_2_fwd_complex; METTRS_no_1_fwd_complex; METTRSm_no_1_fwd_complex; MEVK1_no_1_fwd_complex; MI1PP_no_1_fwd_complex; MOHMT_no_1_fwd_complex; MTHFD_no_1_fwd_complex; MTHFD_no_1_rvs_complex; MTHFD2i_no_1_fwd_complex; MTHFDm_no_1_fwd_complex; MTHFDm_no_1_rvs_complex; MTHFR3_no_1_fwd_complex; MTHFR3_no_2_fwd_complex; MTRI_no_1_fwd_complex; MTRI_no_1_rvs_complex; NADK_no_1_fwd_complex; NADK_no_2_fwd_complex; NADKm_no_1_fwd_complex; NADKm_no_2_fwd_complex; NADS1_no_1_fwd_complex; NAPRT_no_1_fwd_complex; NAPRTm_no_1_fwd_complex; NDP3_no_1_fwd_complex; NDP3_no_2_fwd_complex; NDPK1_no_1_fwd_complex; NDPK1_no_1_rvs_complex; NDPK1_no_2_fwd_complex; NDPK1_no_2_rvs_complex; NDPK2_no_1_fwd_complex; NDPK2_no_1_rvs_complex; NDPK3_no_1_fwd_complex; NDPK3_no_1_rvs_complex; NDPK4_no_1_fwd_complex; NDPK4_no_1_rvs_complex; NDPK5_no_1_fwd_complex; NDPK5_no_1_rvs_complex; NDPK5_no_2_fwd_complex; NDPK5_no_2_rvs_complex; NDPK6_no_1_fwd_complex; NDPK6_no_1_rvs_complex; NDPK7_no_1_fwd_complex; NDPK7_no_1_rvs_complex; NDPK8_no_1_fwd_complex; NDPK8_no_1_rvs_complex; NH4t_no_1_fwd_complex; NH4t_no_1_rvs_complex; NH4t_no_2_fwd_complex; NH4t_no_2_rvs_complex; NMNAT_no_1_fwd_complex; NMNATm_no_1_fwd_complex; NNAMr_no_1_fwd_complex; NNAMr_no_1_rvs_complex; NNAMrm_no_1_fwd_complex; NNAMrm_no_1_rvs_complex; NNAT_no_1_fwd_complex; NNATm_no_1_fwd_complex; NNDPR_no_1_fwd_complex; NTD4_no_1_fwd_complex; NTRLASE_no_1_fwd_complex; NTRLASE_no_2_fwd_complex; NTRLASE_no_3_fwd_complex; OAAt2m_no_1_fwd_complex; OCBTi_no_1_fwd_complex; OMCDC_no_1_fwd_complex; OMPDC_no_1_fwd_complex; ORNDC_no_1_fwd_complex; ORNt3m_no_1_fwd_complex; ORNt3m_no_2_fwd_complex; ORNTA_no_1_fwd_complex; ORNTACim_no_1_fwd_complex; ORPT_no_1_fwd_complex; ORPT_no_1_rvs_complex; PANTS_no_1_fwd_complex; PAPSR_no_1_fwd_complex; PC_no_1_fwd_complex; PDHcm_no_1_fwd_complex; PDHcm_no_2_fwd_complex; PDHcm_no_3_fwd_complex; PETHCT_no_1_fwd_complex; PETOHM_PP_no_1_fwd_complex; PFK_no_1_fwd_complex; PFK26_no_1_fwd_complex; PFK26_no_2_fwd_complex.